Fluorobenzoate degradation in Synechococcus elongatus (strain PCC 7942)
Subsystem of Path2Models BMID000000140884, a genome-scale metabolic model of Synechococcus elongatus (strain PCC 7942). It holds 2 reactions and 2 genes.
The model assigns no subsystems; reactions are grouped by the KEGG pathway of their KEGG reaction, so a group may be only a fragment of its pathway. Arrows are two-way because the pipeline did not curate directions.

- H2O + 4-Fluoromuconolactone <-> 2 H(+) + maleylacetate + fluoride in the intracellular. 4-fluoromuconolactone lactonohydrolase (EC 3.1.1.45), encoded by Synpcc7942_0089 or Synpcc7942_0969.
- H2O + 5-Fluoromuconolactone <-> 2 H(+) + maleylacetate + fluoride in the intracellular. 5-fluoromuconolactone lactonohydrolase (EC 3.1.1.45), encoded by Synpcc7942_0089 or Synpcc7942_0969.

Genes: Synpcc7942_0089, Synpcc7942_0969